One subsystem of 1410621.0 (lanl/friendlyNets), a genome-scale metabolic model of Lachnospiraceae bacterium AD3010: 10 reactions and 11 genes.
The model file names no subsystems; reactions are grouped by the subsystem or pathway that their identifiers have in BiGG, VMH, KEGG or MetaCyc, so a group may be only a fragment of its pathway.

1. acetyl-CoA:3-methyl-2-oxobutanoate C-acetyltransferase (thioester-hydrolysing, carboxymethyl-forming), EC 2.3.3.13, 4.1.3.12
   H2O + Acetyl-CoA + 3-Methyl-2-oxobutanoate -> 2-Isopropylmalate + CoA + H+  (cytosol)
   Genes: MCX4270010.1

2. 2-Isopropylmalate hydro-lyase, EC 4.2.1.33
   2-Isopropylmalate <-> H2O + 2-Isopropylmaleate  (cytosol)
   Genes: MCX4269060.1 or (MCX4269059.1 and MCX4269060.1) or MCX4269059.1

3. 3-Isopropylmalate hydro-lyase, EC 4.2.1.33
   3-Isopropylmalate <-> 2-Isopropylmaleate + H2O  (cytosol)
   Genes: MCX4269060.1 or (MCX4269059.1 and MCX4269060.1) or MCX4269059.1

4. (R)-2,3-Dihydroxy-3-methylpentanoate:NADP+ oxidoreductase (isomerizing), EC 1.1.1.86
   2,3-Dihydroxy-3-methylvalerate + NADP <-> (R)-3-Hydroxy-3-methyl-2-oxopentanoate + NADPH + H+  (cytosol)
   Genes: MCX4269848.1

5. 3-Isopropylmalate:NAD+ oxidoreductase, EC 1.1.1.85
   NAD + 3-Isopropylmalate <-> 2-isopropyl-3-oxosuccinate + NADH + H+  (cytosol)
   Genes: MCX4269945.1

6. 2-Oxo-4-methyl-3-carboxypentanoate decarboxylation
   H+ + 2-isopropyl-3-oxosuccinate -> CO2 + 4MOP  (cytosol)

7. (R)-2,3-Dihydroxy-3-methylpentanoate hydro-lyase, EC 4.2.1.9
   2,3-Dihydroxy-3-methylvalerate -> H2O + 3MOP  (cytosol)
   Genes: MCX4267860.1 or MCX4269944.1

8. (2R,3S)-3-methylmalate:NAD+ oxidoreductase, EC 1.1.1.85
   NADH + CO2 + 2-Oxobutyrate <-> D-erythro-3-Methylmalate + NAD  (cytosol)
   Genes: MCX4269945.1

9. (R)-2,3-Dihydroxy-3-methylbutanoate:NADP+ oxidoreductase (isomerizing), EC 1.1.1.86
   NADP + 2,3-Dihydroxy-isovalerate <-> 2-Oxo-3-hydroxyisovalerate + NADPH + H+  (cytosol)
   Genes: MCX4269848.1

10. pyruvate:2-oxobutanoate acetaldehydetransferase (decarboxylating), EC 2.2.1.6
   Pyruvate + H+ + 2-Oxobutyrate -> 2-Aceto-2-hydroxybutanoate + CO2  (cytosol)
   Genes: MCX4268680.1 or MCX4269943.1 or MCX4268681.1 or MCX4269847.1

Subsystem: Valine, leucine and isoleucine biosynthesis